The Consensus Genome-Scale Metabolic Model of Yeast (hongzhonglu/digital_cell_course): Fatty acid ester pathway
Organism: Saccharomyces cerevisiae S288C
13 reactions and 17 genes.

reaction | equation | compartment | EC | gene rule | PMID
pyruvate decarboxylase (aldedyde-forming) | 2-oxobutanoate + H+ → carbon dioxide + propanal | cytoplasm | 4.1.1.1 | PDC6 [YGR087C] or PDC1 [YLR044C] or PDC5 [YLR134W] | -
aldehyde dehydrogenase (1-propanol, NAD) | H+ + NADH + propanal → NAD + propanol | cytoplasm | 1.1.1.-, 1.1.1.1, 1.1.1.284 | ADH5 [YBR145W] or SFA1 [YDL168W] or ADH1 [YOL086C] | -
aldehyde dehydrogenase | H2O + NAD + propanal ⇌ H+ + NADH + propionate | cytoplasm | 1.2.1.5 | ALD2 [YMR170C] or ALD3 [YMR169C] or ALD4 [YOR374W] | -
aldehyde dehydrogenase (1-propanol, NAD) | H+ + NADH + propanal → NAD + propanol | mitochondrion | 1.1.1.1 | ADH4 [YGL256W] or ADH3 [YMR083W] | -
2-oxo acid decarboxylase | 4-methylthio-2-oxobutanoate + H+ ⇌ carbon dioxide + methional | cytoplasm | 4.1.1.1 | ARO9 [YHR137W] | -
aldehyde dehydrogenase (methionol, NAD) | H+ + NADH + methional → NAD + methionol | cytoplasm | 1.1.1.-, 1.1.1.1, 1.1.1.284 | ADH5 [YBR145W] or SFA1 [YDL168W] or ADH1 [YOL086C] | -
aldehyde dehydrogenase (methionol, NAD) | H+ + NADH + methional → NAD + methionol | mitochondrion | 1.1.1.1 | ADH4 [YGL256W] or ADH3 [YMR083W] | -
pyruvate decarboxylase (hydroxy-phenyl) | 3-(4-hydroxyphenyl)pyruvate + H+ → carbon dioxide + (4-hydroxyphenyl)acetaldehyde | cytoplasm | 4.1.1.1 | PDC6 [YGR087C] or PDC1 [YLR044C] or PDC5 [YLR134W] | -
aldehyde dehydrogenase (tyrosol, NAD) | H+ + NADH + (4-hydroxyphenyl)acetaldehyde → NAD + tyrosol | cytoplasm | 1.1.1.-, 1.1.1.1, 1.1.1.284 | ADH5 [YBR145W] or SFA1 [YDL168W] or ADH1 [YOL086C] | -
aldehyde dehydrogenase (tyrosol, NAD) | H+ + NADH + (4-hydroxyphenyl)acetaldehyde → NAD + tyrosol | mitochondrion | 1.1.1.1 | ADH4 [YGL256W] or ADH3 [YMR083W] | -
short-chain-fatty-acid-CoA ligase (propionate) | ATP + coenzyme A + propionate ⇌ AMP + diphosphate + propionyl-CoA | peroxisome | 6.2.1.3 | FAA1 [YOR317W] or FAA2 [YER015W] or FAA3 [YIL009W] or FAA4 [YMR246W] | -
isobutyraldehyde dehydrogenase, c | H2O + isobutyraldehyde + NAD ⇌ 2 H+ + NADH + isobutyrate | cytoplasm | 1.2.1.3 | ALD4 [YOR374W] or ALD6 [YPL061W] | -
2-methylbutanal dehydrogenase, c | 2-methylbutanal + H2O + NAD ⇌ 2 H+ + NADH + 2-methylbutyrate | cytoplasm | 1.2.1.3 | ALD4 [YOR374W] or ALD6 [YPL061W] | -

Genes: PDC6, PDC1, PDC5, ADH5, SFA1, ADH1, ADH4, ADH3, ARO9, ALD2, ALD3, ALD4, FAA1, FAA2, FAA3, FAA4, ALD6